One subsystem of AGORA 1.03 Campylobacter jejuni jejuni ICDCCJ07004, a genome-scale metabolic model of Campylobacter jejuni jejuni ICDCCJ07004: 3 reactions and 4 genes.

- 6,7-dihydrobiopterin + H+ + NADH => NAD+ + 5,6,7,8-tetrahydrobiopterin in the cytosol. 6, 7-Dihydropteridine Reductase (EC 1.5.1.34), encoded by 6666666.58937.peg.1209 or 6666666.58937.peg.1211 or 6666666.58937.peg.1210.
- GTP + H2O => 7,8-dihydroneopterin 3-triphosphate(4-) + Formate + H+ in the cytosol. GTP Cyclohydrolase I (EC 3.5.4.16), encoded by 6666666.58937.peg.256.
- 6,7-dihydrobiopterin + H+ + NADPH => NADP+ + 5,6,7,8-tetrahydrobiopterin in the cytosol. NADPH:6, 7-Dihydropteridine Oxidoreductase Ec:1.5.1.34, encoded by 6666666.58937.peg.1209 or 6666666.58937.peg.1211 or 6666666.58937.peg.1210.

Subsystem: Tetrahydrobiopterin metabolism